# Microbial metabolism in diverse environments - Dechloromonas sp. TW-R-39-2 (part 1 of 2)
KEGG pathway dech01120
Organism: Dechloromonas sp. TW-R-39-2 (Prokaryotes > Bacteria > Betaproteobacteria > Dechloromonas)
Genes are placed on KEGG's reference pathway by orthology. The organism may not use every step.
Class: Pathway map

Denitrification, nitrate => nitrogen (module M00529, complete in this genome)
Step 1: Nitrate <=> Nitrite. Nitrite + Acceptor + H2O <=> Nitrate + Reduced acceptor (R00798, EC 1.7.99.-). Catalysed by assimilatory nitrate reductase catalytic subunit: GBK02_14015; nitrate reductase (cytochrome): napA (GBK02_15570); nitrate reductase (cytochrome), electron transfer subunit: GBK02_15565.
- Alternative to step 1: Nitrate => Nitrite. 2 Ferrocytochrome + Nitrate <=> 2 Ferricytochrome + Nitrite + H2O (R03071, EC 1.9.6.1). Catalysed by nitrate reductase (cytochrome): napA.
Step 2: Nitrite <=> Nitric oxide. Nitric oxide + H2O + Ferricytochrome c <=> Nitrite + Ferrocytochrome c + H+ (R00783, EC 1.7.2.1). Catalysed by nitrite reductase (NO-forming) / hydroxylamine reductase: GBK02_03020, GBK02_05930, GBK02_12170. Alternatively: Nitric oxide + H2O + Oxidized azurin <=> Nitrite + Reduced azurin + H+ (R00785, EC 1.7.2.1). Catalysed by nitrite reductase (NO-forming) / hydroxylamine reductase: GBK02_03020, GBK02_05930, GBK02_12170.
Step 3: Nitric oxide <=> Nitrous oxide. 2 Nitric oxide + 2 Ferrocytochrome c + 2 H+ <=> Nitrous oxide + 2 Ferricytochrome c + H2O (R00294, EC 1.7.2.5). Catalysed by nitric oxide reductase subunit C: GBK02_06305; nitric oxide reductase subunit B: GBK02_06300.
Step 4: Nitrous oxide <=> Nitrogen. Nitrogen + 2 Ferricytochrome c + H2O <=> Nitrous oxide + 2 Ferrocytochrome c + 2 H+ (R02804, EC 1.7.2.4). Catalysed by nitrous-oxide reductase: nosZ (GBK02_11970).

Homoprotocatechuate degradation, homoprotocatechuate => 2-oxohept-3-enedioate (module M00533, complete in this genome)
Step 1: 3,4-Dihydroxyphenylacetate <=> 2-Hydroxy-5-carboxymethylmuconate semialdehyde. 3,4-Dihydroxyphenylacetate + Oxygen <=> 2-Hydroxy-5-carboxymethylmuconate semialdehyde (R03303, EC 1.13.11.15). Catalysed by 3,4-dihydroxyphenylacetate 2,3-dioxygenase: hpaD (GBK02_02835), hpaD (GBK02_02840).
Step 2: 2-Hydroxy-5-carboxymethylmuconate semialdehyde <=> 5-Carboxymethyl-2-hydroxymuconate. 2-Hydroxy-5-carboxymethylmuconate semialdehyde + NAD+ + H2O <=> 5-Carboxymethyl-2-hydroxymuconate + NADH + H+ (R04418, EC 1.2.1.60). Catalysed by 5-carboxymethyl-2-hydroxymuconic-semialdehyde dehydrogenase: hpaE (GBK02_02830).
Step 3: 5-Carboxymethyl-2-hydroxymuconate <=> 5-Carboxy-2-oxohept-3-enedioate (R04379, EC 5.3.3.10). Catalysed by 5-carboxymethyl-2-hydroxymuconate isomerase: GBK02_02845.
Step 4: 5-Carboxy-2-oxohept-3-enedioate <=> 2-Hydroxyhepta-2,4-dienedioate. 5-Carboxy-2-oxohept-3-enedioate <=> 2-Hydroxyhepta-2,4-dienedioate + CO2 (R04380, EC 4.1.1.68). Catalysed by 5-oxopent-3-ene-1,2,5-tricarboxylate decarboxylase / 2-hydroxyhepta-2,4-diene-1,7-dioate isomerase: GBK02_02820, GBK02_02825.
Step 5: 2-Hydroxyhepta-2,4-dienedioate <=> 2-Oxohept-3-enedioate. 2-Oxohept-3-enedioate <=> 2-Hydroxyhepta-2,4-dienedioate (R04134, EC 5.3.3.-). Catalysed by 5-oxopent-3-ene-1,2,5-tricarboxylate decarboxylase / 2-hydroxyhepta-2,4-diene-1,7-dioate isomerase: GBK02_02820, GBK02_02825.

Assimilatory nitrate reduction, nitrate => ammonia (module M00531, complete in this genome)
Step 1: Nitrate <=> Nitrite. Reaction R00798 (GBK02_14015, napA, GBK02_15565), as in step 1 of module M00529.
Step 2: Nitrite <=> Ammonia. Ammonia + 3 NAD+ + 2 H2O <=> Nitrite + 3 NADH + 3 H+ (R00787, EC 1.7.1.4). Catalysed by nitrite reductase [NAD(P)H] small subunit: nirD (GBK02_13990); nitrite reductase [NAD(P)H] large subunit: GBK02_13995. Alternatively: Ammonia + 3 NADP+ + 2 H2O <=> Nitrite + 3 NADPH + 3 H+ (R00789, EC 1.7.1.4). Catalysed by nitrite reductase [NAD(P)H] small subunit: nirD; nitrite reductase [NAD(P)H] large subunit: GBK02_13995.

Benzene degradation, benzene => catechol (module M00548, complete in this genome)
Step 1: Benzene <=> Phenol. Benzene + Oxygen + NADH + H+ <=> Phenol + NAD+ + H2O (R10042, EC 1.14.13.244). Catalysed by phenol/toluene 2-monooxygenase (NADH) P3/A3: GBK02_02790; phenol/toluene 2-monooxygenase (NADH) P1/A1: GBK02_02780; phenol/toluene 2-monooxygenase (NADH) P2/A2: GBK02_02785; phenol/toluene 2-monooxygenase (NADH) P4/A4: GBK02_02795; phenol/toluene 2-monooxygenase (NADH) P5/A5: GBK02_02800; phenol/toluene 2-monooxygenase (NADH) P0/A0: GBK02_02775.
Step 2: Phenol <=> Catechol. Phenol + Oxygen + NADH + H+ <=> Catechol + NAD+ + H2O (R10043, EC 1.14.13.244). Catalysed by phenol/toluene 2-monooxygenase (NADH) P3/A3: GBK02_02790; phenol/toluene 2-monooxygenase (NADH) P1/A1: GBK02_02780; phenol/toluene 2-monooxygenase (NADH) P2/A2: GBK02_02785; phenol/toluene 2-monooxygenase (NADH) P4/A4: GBK02_02795; phenol/toluene 2-monooxygenase (NADH) P5/A5: GBK02_02800; phenol/toluene 2-monooxygenase (NADH) P0/A0: GBK02_02775.

Phosphate acetyltransferase-acetate kinase pathway, acetyl-CoA => acetate (module M00579, complete in this genome)
Step 1: Acetyl-CoA <=> Acetyl phosphate. Acetyl-CoA + Orthophosphate <=> CoA + Acetyl phosphate (R00230, EC 2.3.1.8). Catalysed by phosphate acetyltransferase: GBK02_13375.
Step 2: Acetyl phosphate <=> Acetate. ATP + Acetate <=> ADP + Acetyl phosphate (R00315, EC 2.7.2.1). Catalysed by acetate kinase: GBK02_07640, GBK02_13380.

CAM (Crassulacean acid metabolism), dark (module M00168, complete in this genome)
Step 1: Phosphoenolpyruvate + CO2 <=> Oxaloacetate. Orthophosphate + Oxaloacetate <=> H2O + Phosphoenolpyruvate + CO2 (R00345, EC 4.1.1.31). Catalysed by phosphoenolpyruvate carboxylase: GBK02_09660.
Step 2: Oxaloacetate <=> (S)-Malate. (S)-Malate + NAD+ <=> Oxaloacetate + NADH + H+ (R00342, EC 1.1.1.37). Catalysed by malate dehydrogenase: GBK02_08260.

Reductive citrate cycle (Arnon-Buchanan cycle) (module M00173, partly present)
Step 1: Acetyl-CoA <=> Pyruvate. 2 Reduced ferredoxin + Acetyl-CoA + CO2 + 2 H+ <=> 2 Oxidized ferredoxin + Pyruvate + CoA (R01196, EC 1.2.7.1). Catalysed by pyruvate-ferredoxin/flavodoxin oxidoreductase: nifJ (GBK02_08395). Alternatively: Pyruvate + CoA + Oxidized flavodoxin <=> Acetyl-CoA + CO2 + Reduced flavodoxin (R10866, EC 1.2.8.1). Catalysed by pyruvate-ferredoxin/flavodoxin oxidoreductase: nifJ.
Step 2: Pyruvate <=> Phosphoenolpyruvate. ATP + Pyruvate + H2O <=> AMP + Phosphoenolpyruvate + Orthophosphate (R00199, EC 2.7.9.2). Catalysed by pyruvate, water dikinase: ppsA (GBK02_11665).
Step 3: Phosphoenolpyruvate <=> Oxaloacetate. Reaction R00345 (GBK02_09660), as in step 1 of module M00168.
Step 4: Oxaloacetate <=> (S)-Malate. Reaction R00342 (GBK02_08260), as in step 2 of module M00168.
Step 5: (S)-Malate <=> Fumarate. (S)-Malate <=> Fumarate + H2O (R01082, EC 4.2.1.2). Catalysed by fumarate hydratase, class I: GBK02_08590.
Step 6: Fumarate <=> Succinate. Quinone + Succinate <=> Hydroquinone + Fumarate (R02164, EC 1.3.5.1). Catalysed by succinate dehydrogenase flavoprotein subunit: sdhA (GBK02_08280); succinate dehydrogenase iron-sulfur subunit: sdhB (GBK02_08285); succinate dehydrogenase cytochrome b subunit: sdhC (GBK02_08270); succinate dehydrogenase membrane anchor subunit: sdhD (GBK02_08275).
Step 7: Succinate <=> Succinyl-CoA. ATP + Succinate + CoA <=> ADP + Orthophosphate + Succinyl-CoA (R00405, EC 6.2.1.5). Catalysed by succinyl-CoA synthetase alpha subunit: sucD (GBK02_14820); succinyl-CoA synthetase beta subunit: sucC (GBK02_14825).
Step 8: Succinyl-CoA <=> 2-Oxoglutarate. Reaction R01197. No gene is listed for this step.
Step 9: 2-Oxoglutarate <=> Isocitrate. Isocitrate + NADP+ <=> 2-Oxoglutarate + CO2 + NADPH + H+ (R00267, EC 1.1.1.42). Catalysed by isocitrate dehydrogenase: GBK02_06595, GBK02_06600.
Step 10: Isocitrate <=> cis-Aconitate. Isocitrate <=> cis-Aconitate + H2O (R01900, EC 4.2.1.3). Catalysed by aconitate hydratase 2 / 2-methylisocitrate dehydratase: acnB (GBK02_08180).
Step 11: cis-Aconitate <=> Citrate. Citrate <=> cis-Aconitate + H2O (R01325, EC 4.2.1.3). Catalysed by aconitate hydratase 2 / 2-methylisocitrate dehydratase: acnB.
Step 12: Citrate <=> (3S)-Citryl-CoA. Reaction R01322. No gene is listed for this step.
Step 13: (3S)-Citryl-CoA <=> Oxaloacetate + Acetyl-CoA. Reaction R00354. No gene is listed for this step.

Reductive pentose phosphate cycle (Calvin cycle) (module M00165, partly present)
Step 1: CO2 + D-Ribulose 1,5-bisphosphate <=> 3-Phospho-D-glycerate. Reaction R00024. No gene is listed for this step.
Step 2: 3-Phospho-D-glycerate <=> 3-Phospho-D-glyceroyl phosphate. ATP + 3-Phospho-D-glycerate <=> ADP + 3-Phospho-D-glyceroyl phosphate (R01512, EC 2.7.2.3). Catalysed by phosphoglycerate kinase: pgk (GBK02_16085).
Step 3: 3-Phospho-D-glyceroyl phosphate <=> D-Glyceraldehyde 3-phosphate. D-Glyceraldehyde 3-phosphate + Orthophosphate + NAD+ <=> 3-Phospho-D-glyceroyl phosphate + NADH + H+ (R01061, EC 1.2.1.12). Catalysed by glyceraldehyde 3-phosphate dehydrogenase (phosphorylating): gap (GBK02_16070).
Step 4: D-Glyceraldehyde 3-phosphate <=> Glycerone phosphate (R01015, EC 5.3.1.1). Catalysed by triosephosphate isomerase (TIM): GBK02_13470.
Step 5: D-Glyceraldehyde 3-phosphate + Glycerone phosphate <=> D-Fructose 1,6-bisphosphate. D-Fructose 1,6-bisphosphate <=> Glycerone phosphate + D-Glyceraldehyde 3-phosphate (R01068, EC 4.1.2.13). Catalysed by fructose-bisphosphate aldolase, class II: GBK02_16095.
Step 6: D-Fructose 1,6-bisphosphate <=> D-Fructose 6-phosphate. D-Fructose 1,6-bisphosphate + H2O <=> D-Fructose 6-phosphate + Orthophosphate (R00762, EC 3.1.3.11). Catalysed by fructose-1,6-bisphosphatase I: GBK02_16055.
Step 7: D-Fructose 6-phosphate + D-Glyceraldehyde 3-phosphate <=> D-Erythrose 4-phosphate + D-Xylulose 5-phosphate (R01067, EC 2.2.1.1). Catalysed by transketolase: tkt (GBK02_16065).
Step 8: D-Erythrose 4-phosphate + Glycerone phosphate <=> Sedoheptulose 1,7-bisphosphate. Sedoheptulose 1,7-bisphosphate <=> Glycerone phosphate + D-Erythrose 4-phosphate (R01829, EC 4.1.2.13). Catalysed by fructose-bisphosphate aldolase, class II: GBK02_16095.
Step 9: From the product of step 7: D-Erythrose 4-phosphate + D-Fructose 6-phosphate <=> Sedoheptulose 7-phosphate + D-Glyceraldehyde 3-phosphate. Reaction R08575. No gene is listed for this step.
Step 10: From the product of step 8: Sedoheptulose 1,7-bisphosphate <=> Sedoheptulose 7-phosphate. Reaction R01845. No gene is listed for this step.
Step 11: Sedoheptulose 7-phosphate + D-Glyceraldehyde 3-phosphate <=> D-Ribose 5-phosphate + D-Xylulose 5-phosphate (R01641, EC 2.2.1.1). Catalysed by transketolase: tkt.
Step 12: D-Ribose 5-phosphate <=> D-Ribulose 5-phosphate (R01056, EC 5.3.1.6). Catalysed by ribose 5-phosphate isomerase A: rpiA (GBK02_15805).
Step 13: From the product of step 11: D-Xylulose 5-phosphate <=> D-Ribulose 5-phosphate. D-Ribulose 5-phosphate <=> D-Xylulose 5-phosphate (R01529, EC 5.1.3.1). Catalysed by ribulose-phosphate 3-epimerase: GBK02_15365.
Step 14: D-Ribulose 5-phosphate <=> D-Ribulose 1,5-bisphosphate. Reaction R01523. No gene is listed for this step.

Formaldehyde assimilation, serine pathway (module M00346, partly present)
Step 1: Glycine <=> L-Serine. 5,10-Methylenetetrahydrofolate + Glycine + H2O <=> Tetrahydrofolate + L-Serine (R00945, EC 2.1.2.1). Catalysed by glycine hydroxymethyltransferase: GBK02_05015.
Step 2: L-Serine <=> Hydroxypyruvate. Reaction R00588. No gene is listed for this step.
Step 3: Hydroxypyruvate <=> D-Glycerate. D-Glycerate + NAD+ <=> Hydroxypyruvate + NADH + H+ (R01388, EC 1.1.1.29). Catalysed by glycerate dehydrogenase: GBK02_05385.
Step 4: D-Glycerate <=> 2-Phospho-D-glycerate. D-Glycerate + ATP <=> 2-Phospho-D-glycerate + ADP (R08572, EC 2.7.1.165). Catalysed by glycerate 2-kinase: GBK02_05725.
Step 5: 2-Phospho-D-glycerate <=> Phosphoenolpyruvate. 2-Phospho-D-glycerate <=> Phosphoenolpyruvate + H2O (R00658, EC 4.2.1.11). Catalysed by enolase 1/2/3: GBK02_10505.
Step 6: Phosphoenolpyruvate <=> Oxaloacetate. Reaction R00345 (GBK02_09660), as in step 1 of module M00168.
Step 7: Oxaloacetate <=> (S)-Malate. Reaction R00342 (GBK02_08260), as in step 2 of module M00168.
Step 8: (S)-Malate <=> L-Malyl-CoA. Reaction R01256. No gene is listed for this step.
Step 9: L-Malyl-CoA <=> Glyoxylate. Reaction R00473. No gene is listed for this step.
Step 10: Glyoxylate <=> Glycine. Reaction R00588. No gene is listed for this step.

Pentose phosphate pathway (Pentose phosphate cycle) (module M00004, partly present)
Step 1: beta-D-Glucose 6-phosphate <=> D-Glucono-1,5-lactone 6-phosphate. Reaction R02736 or R10907. No gene is listed for this step.
Step 2: D-Glucono-1,5-lactone 6-phosphate <=> 6-Phospho-D-gluconate. Reaction R02035. No gene is listed for this step.
Step 3: 6-Phospho-D-gluconate <=> D-Ribulose 5-phosphate. Reaction R01528 or R10221. No gene is listed for this step.
Step 4: D-Ribulose 5-phosphate <=> D-Xylulose 5-phosphate. Reaction R01529 (GBK02_15365), as in step 13 of module M00165.
Step 5: From the product of step 3: D-Ribulose 5-phosphate <=> D-Ribose 5-phosphate. Reaction R01056 (rpiA), as in step 12 of module M00165.
Step 6: D-Ribose 5-phosphate + D-Xylulose 5-phosphate <=> Sedoheptulose 7-phosphate + D-Glyceraldehyde 3-phosphate. Reaction R01641 (tkt), as in step 11 of module M00165.
Step 7: Sedoheptulose 7-phosphate + D-Glyceraldehyde 3-phosphate <=> D-Erythrose 4-phosphate + D-Fructose 6-phosphate. Reaction R08575. No gene is listed for this step.
Step 8: D-Erythrose 4-phosphate + D-Xylulose 5-phosphate <=> D-Fructose 6-phosphate + D-Glyceraldehyde 3-phosphate. Reaction R01067 (tkt), as in step 7 of module M00165.
Step 9: D-Fructose 6-phosphate <=> alpha-D-Glucose 6-phosphate. alpha-D-Glucose 6-phosphate <=> D-Fructose 6-phosphate (R13199, EC 5.3.1.9). Catalysed by glucose-6-phosphate isomerase: GBK02_04960.
Step 10: alpha-D-Glucose 6-phosphate <=> beta-D-Glucose 6-phosphate (R02739, EC 5.1.3.15, 5.3.1.9). Catalysed by glucose-6-phosphate 1-epimerase: GBK02_08780; glucose-6-phosphate isomerase: GBK02_04960.

Phenylacetate degradation, phenylaxetate => acetyl-CoA/succinyl-CoA (module M00878, partly present)
Step 1: Phenylacetic acid <=> Phenylacetyl-CoA. ATP + Phenylacetic acid + CoA <=> AMP + Diphosphate + Phenylacetyl-CoA (R02539, EC 6.2.1.30). Catalysed by phenylacetate-CoA ligase: paaF (GBK02_02615), paaF (GBK02_14835).
Step 2: Phenylacetyl-CoA <=> 2-(1,2-Epoxy-1,2-dihydrophenyl)acetyl-CoA. Reaction R09838. No gene is listed for this step.
Step 3: 2-(1,2-Epoxy-1,2-dihydrophenyl)acetyl-CoA <=> 2-Oxepin-2(3H)-ylideneacetyl-CoA (R09837, EC 5.3.3.18). Catalysed by 2-(1,2-epoxy-1,2-dihydrophenyl)acetyl-CoA isomerase: GBK02_02630.
Step 4: 2-Oxepin-2(3H)-ylideneacetyl-CoA <=> 3-Oxo-5,6-dehydrosuberyl-CoA semialdehyde. Reaction R09836. No gene is listed for this step.
Step 5: 3-Oxo-5,6-dehydrosuberyl-CoA semialdehyde <=> 3-Oxo-5,6-dehydrosuberyl-CoA. Reaction R09820. No gene is listed for this step.
Step 6: 3-Oxo-5,6-dehydrosuberyl-CoA <=> 5-Carboxy-2-pentenoyl-CoA. 3-Oxo-5,6-dehydrosuberyl-CoA + CoA <=> 5-Carboxy-2-pentenoyl-CoA + Acetyl-CoA (R09839, EC 2.3.1.223). Catalysed by 2-(1,2-epoxy-1,2-dihydrophenyl)acetyl-CoA isomerase: GBK02_02630.
Step 7: 5-Carboxy-2-pentenoyl-CoA <=> (3S)-3-Hydroxyadipyl-CoA. 5-Carboxy-2-pentenoyl-CoA + H2O <=> (3S)-3-Hydroxyadipyl-CoA (R06942, EC 4.2.1.17). Catalysed by enoyl-CoA hydratase: GBK02_02600; 3-hydroxyacyl-CoA dehydrogenase / enoyl-CoA hydratase / 3-hydroxybutyryl-CoA epimerase: GBK02_12095.
Step 8: (3S)-3-Hydroxyadipyl-CoA <=> 3-Oxoadipyl-CoA. (3S)-3-Hydroxyadipyl-CoA + NAD+ <=> 3-Oxoadipyl-CoA + NADH + H+ (R06941, EC 1.1.1.157, 1.1.1.35). Catalysed by 3-hydroxybutyryl-CoA dehydrogenase: paaC (GBK02_02625); 3-hydroxyacyl-CoA dehydrogenase / enoyl-CoA hydratase / 3-hydroxybutyryl-CoA epimerase: GBK02_12095.
Step 9: 3-Oxoadipyl-CoA <=> Succinyl-CoA. Succinyl-CoA + Acetyl-CoA <=> CoA + 3-Oxoadipyl-CoA (R00829, EC 2.3.1.16, 2.3.1.174). Catalysed by acetyl-CoA acyltransferase: GBK02_12080; 3-oxoadipyl-CoA thiolase: pcaF (GBK02_02610).

Dimethylsulfoniopropionate (DMSP) degradation, demethylation pathway, DMSP => methanethiol (module M00990, partly present)
Step 1: S,S-Dimethyl-beta-propiothetin <=> 3-(Methylthio)propanoate. Reaction R10333. No gene is listed for this step.
Step 2: 3-(Methylthio)propanoate <=> 3-(Methylthio)propanoyl-CoA. ATP + 3-(Methylthio)propanoate + CoA <=> AMP + Diphosphate + 3-(Methylthio)propanoyl-CoA (R10820, EC 6.2.1.44). Catalysed by 3-(methylthio)propionyl---CoA ligase: GBK02_03355.
Step 3: 3-(Methylthio)propanoyl-CoA <=> 3-(Methylthio)acryloyl-CoA. 3-(Methylthio)propanoyl-CoA + Acceptor <=> 3-(Methylthio)acryloyl-CoA + Reduced acceptor (R11130, EC 1.3.99.41). Catalysed by 3-(methylsulfanyl)propanoyl-CoA dehydrogenase: GBK02_03370, GBK02_12055, GBK02_12680.
Step 4: 3-(Methylthio)acryloyl-CoA <=> Methanethiol + Acetaldehyde. Reaction R10936. No gene is listed for this step.

Further reactions
- Acetyl-CoA <=> Malonyl-CoA. ATP + Acetyl-CoA + HCO3- <=> ADP + Orthophosphate + Malonyl-CoA (R00742, EC 6.4.1.2). Catalysed by acetyl-CoA carboxylase, biotin carboxylase subunit: accC (GBK02_00710); acetyl-CoA carboxylase carboxyl transferase subunit alpha: GBK02_13840; acetyl-CoA carboxylase carboxyl transferase subunit beta: GBK02_13685; acetyl-CoA carboxylase biotin carboxyl carrier protein: GBK02_00715.
- 3-Hydroxypropionyl-CoA <=> Propenoyl-CoA. 3-Hydroxypropionyl-CoA <=> Propenoyl-CoA + H2O (R03045, EC 4.2.1.17). Catalysed by enoyl-CoA hydratase: GBK02_02600; 3-hydroxyacyl-CoA dehydrogenase / enoyl-CoA hydratase / 3-hydroxybutyryl-CoA epimerase: GBK02_12095.
- Propenoyl-CoA <=> Propanoyl-CoA. Propanoyl-CoA + NADP+ <=> Propenoyl-CoA + NADPH + H+ (R00919, EC 1.3.1.-). Catalysed by acrylyl-CoA reductase (NADPH): GBK02_07540, GBK02_12745.
- Propanoyl-CoA <=> (S)-Methylmalonyl-CoA. ATP + Propanoyl-CoA + HCO3- <=> ADP + Orthophosphate + (S)-Methylmalonyl-CoA (R01859, EC 6.4.1.3). Catalysed by propionyl-CoA carboxylase alpha subunit: GBK02_00985; propionyl-CoA carboxylase beta subunit: GBK02_00990.
- (R)-Methylmalonyl-CoA <=> Succinyl-CoA (R00833, EC 5.4.99.2). Catalysed by methylmalonyl-CoA mutase: scpA (GBK02_01000).
- Crotonoyl-CoA <=> (S)-3-Hydroxybutanoyl-CoA. (S)-3-Hydroxybutanoyl-CoA <=> Crotonoyl-CoA + H2O (R03026, EC 4.2.1.17). Catalysed by enoyl-CoA hydratase: GBK02_02600; 3-hydroxyacyl-CoA dehydrogenase / enoyl-CoA hydratase / 3-hydroxybutyryl-CoA epimerase: GBK02_12095.
- (S)-3-Hydroxybutanoyl-CoA <=> Acetoacetyl-CoA. (S)-3-Hydroxybutanoyl-CoA + NAD+ <=> Acetoacetyl-CoA + NADH + H+ (R01975, EC 1.1.1.35). Catalysed by 3-hydroxyacyl-CoA dehydrogenase / enoyl-CoA hydratase / 3-hydroxybutyryl-CoA epimerase: GBK02_12095; 3-hydroxyacyl-CoA dehydrogenase: GBK02_12085.
- Acetoacetyl-CoA <=> Acetyl-CoA. 2 Acetyl-CoA <=> CoA + Acetoacetyl-CoA (R00238, EC 2.3.1.16, 2.3.1.9). Catalysed by acetyl-CoA C-acetyltransferase: GBK02_02220, GBK02_07065, GBK02_12105; acetyl-CoA acyltransferase: GBK02_12080.
- 2-Hydroxymuconate <=> gamma-Oxalocrotonate (R03966, EC 5.3.2.6). Catalysed by 4-oxalocrotonate tautomerase: GBK02_08130.
- 2-Hydroxy-5-methyl-cis,cis-muconate <=> 2-Oxo-5-methyl-cis-muconate (R05389, EC 5.3.2.6). Catalysed by 4-oxalocrotonate tautomerase: GBK02_08130.
- Acetoacetyl-CoA <=> (R)-3-Hydroxybutanoyl-CoA. (R)-3-Hydroxybutanoyl-CoA + NADP+ <=> Acetoacetyl-CoA + NADPH + H+ (R01977, EC 1.1.1.36). Catalysed by acetoacetyl-CoA reductase: phbB (GBK02_09475), phbB (GBK02_09480).
- (R)-3-Hydroxybutanoyl-CoA <=> Crotonoyl-CoA. (R)-3-Hydroxybutanoyl-CoA <=> Crotonoyl-CoA + H2O (R03027, EC 4.2.1.55). Catalysed by 3-hydroxybutyryl-CoA dehydratase: GBK02_15250.
- Oxaloacetate + Acetyl-CoA <=> Citrate. Citrate + CoA <=> Acetyl-CoA + H2O + Oxaloacetate (R00351, EC 2.3.3.1). Catalysed by citrate synthase: gltA (GBK02_08295).
- Isocitrate <=> Oxalosuccinate. Isocitrate + NADP+ <=> Oxalosuccinate + NADPH + H+ (R01899, EC 1.1.1.42). Catalysed by isocitrate dehydrogenase: GBK02_06595, GBK02_06600.
- Oxalosuccinate <=> 2-Oxoglutarate. Oxalosuccinate <=> 2-Oxoglutarate + CO2 (R00268, EC 1.1.1.42). Catalysed by isocitrate dehydrogenase: GBK02_06595, GBK02_06600.
- 2-Oxoglutarate <=> L-Glutamate. L-Glutamate + NADP+ + H2O <=> 2-Oxoglutarate + Ammonia + NADPH + H+ (R00248, EC 1.4.1.13). Catalysed by glutamate synthase (NADPH) large chain: gltB (GBK02_03300); glutamate synthase (NADPH) small chain: gltD (GBK02_03305).
- 5-Oxopentanoate <=> Glutarate. 5-Oxopentanoate + NAD+ + H2O <=> Glutarate + NADH + H+ (R02401, EC 1.2.1.20). Catalysed by succinate-semialdehyde dehydrogenase / glutarate-semialdehyde dehydrogenase: GBK02_02860, GBK02_16600.
- Glutaryl-CoA <=> Crotonoyl-CoA. Glutaryl-CoA + Electron-transferring flavoprotein <=> Crotonoyl-CoA + Reduced electron-transferring flavoprotein + CO2 (R02488, EC 1.3.8.6). Catalysed by glutaryl-CoA dehydrogenase: GBK02_01110.
- Acetate <=> Acetyl-CoA. ATP + Acetate + CoA <=> AMP + Diphosphate + Acetyl-CoA (R00235, EC 6.2.1.1). Catalysed by acetyl-CoA synthetase: acs (GBK02_08600).
- 10-Formyltetrahydrofolate <=> 5,10-Methenyltetrahydrofolate. 5,10-Methenyltetrahydrofolate + H2O <=> 10-Formyltetrahydrofolate + H+ (R01655, EC 3.5.4.9). Catalysed by methylenetetrahydrofolate dehydrogenase (NADP+) / methenyltetrahydrofolate cyclohydrolase: folD (GBK02_05480).
- 5,10-Methenyltetrahydrofolate <=> 5,10-Methylenetetrahydrofolate. 5,10-Methylenetetrahydrofolate + NADP+ <=> 5,10-Methenyltetrahydrofolate + NADPH (R01220, EC 1.5.1.5). Catalysed by methylenetetrahydrofolate dehydrogenase (NADP+) / methenyltetrahydrofolate cyclohydrolase: folD.
- 5,10-Methylenetetrahydrofolate <=> 5-Methyltetrahydrofolate. 5-Methyltetrahydrofolate + NAD+ <=> 5,10-Methylenetetrahydrofolate + NADH + H+ (R07168, EC 1.5.1.54). Catalysed by methylenetetrahydrofolate reductase (NADH): metF (GBK02_03130).
- (2R)-O-Phospho-3-sulfolactate <=> (2R)-3-Sulfolactate. (2R)-O-Phospho-3-sulfolactate + H2O <=> (2R)-3-Sulfolactate + Orthophosphate (R05789, EC 3.1.3.71). Catalysed by 2-phosphosulfolactate phosphatase: GBK02_06010.
- (2R)-3-Sulfolactate <=> 3-Sulfopyruvate. (2R)-3-Sulfolactate + NAD+ <=> 3-Sulfopyruvate + NADH + H+ (R07136, EC 1.1.1.37). Catalysed by malate dehydrogenase: GBK02_08260.
- L-Aspartate <=> 4-Phospho-L-aspartate. ATP + L-Aspartate <=> ADP + 4-Phospho-L-aspartate (R00480, EC 2.7.2.4). Catalysed by aspartate kinase: GBK02_11815.
- 4-Phospho-L-aspartate <=> L-Aspartate 4-semialdehyde. L-Aspartate 4-semialdehyde + Orthophosphate + NADP+ <=> 4-Phospho-L-aspartate + NADPH + H+ (R02291, EC 1.2.1.11). Catalysed by aspartate-semialdehyde dehydrogenase: asd (GBK02_13720).
- D-Fructose 6-phosphate <=> D-Fructose 1,6-bisphosphate. ATP + D-Fructose 6-phosphate <=> ADP + D-Fructose 1,6-bisphosphate (R00756, EC 2.7.1.11). Catalysed by ATP-dependent phosphofructokinase / diphosphate-dependent phosphofructokinase: GBK02_06235.
- (S)-Malate <=> Pyruvate + CO2. (S)-Malate + NADP+ <=> Pyruvate + CO2 + NADPH + H+ (R00216, EC 1.1.1.40). Catalysed by malate dehydrogenase (oxaloacetate-decarboxylating)(NADP+): GBK02_00735, GBK02_05355.
- Sulfate <=> Adenylyl sulfate. ATP + Sulfate <=> Diphosphate + Adenylyl sulfate (R00529, EC 2.7.7.4). Catalysed by sulfate adenylyltransferase subunit 1: cysN (GBK02_07515); sulfate adenylyltransferase subunit 2: cysD (GBK02_07520).
- 3'-Phosphoadenylyl sulfate <=> Sulfite. Thioredoxin + 3'-Phosphoadenylyl sulfate <=> Thioredoxin disulfide + Sulfite + Adenosine 3',5'-bisphosphate (R02021, EC 1.8.4.8). Catalysed by phosphoadenosine phosphosulfate reductase: GBK02_07660.
- Sulfite <=> Hydrogen sulfide. Hydrogen sulfide + 3 NADP+ + 3 H2O <=> Sulfite + 3 NADPH + 3 H+ (R00858, EC 1.8.1.2). Catalysed by sulfite reductase (NADPH) hemoprotein beta-component: GBK02_07670.
